Path2Models BMID000000141230: genome-scale metabolic model of Spirosoma linguale (strain ATCC 33905 / DSM 74 / LMG 10896)
Generated automatically from KEGG and MetaCyc with the SuBliMinaL Toolbox for the Path2Models project (PMID 24180668). The file also holds 2018 placeholder transport steps without genes, one for each metabolite, which are not listed.

The model has 2036 reactions, 3971 metabolites and 1862 genes. Metabolites by compartment: intracellular 1969, extracellular 1969, biomass 33.
The model assigns no subsystems; reactions are grouped by the KEGG pathway of their KEGG reaction, so a group may be only a fragment of its pathway. Arrows are two-way because the pipeline did not curate directions.

Subsystems (reactions, genes):
- Reactions with no subsystem: 748, 811
- Purine metabolism: 90, 112
- Pyrimidine metabolism: 70, 68
- Arginine and proline metabolism: 54, 72
- Amino sugar and nucleotide sugar metabolism: 47, 80
- Fatty acid biosynthesis: 46, 21
- Glycolysis / Gluconeogenesis: 38, 67
- Cysteine and methionine metabolism: 38, 47
- Porphyrin and chlorophyll metabolism: 38, 40
- Pyruvate metabolism: 37, 51
- Glycine, serine and threonine metabolism: 36, 61
- Starch and sucrose metabolism: 34, 47
- Pentose phosphate pathway: 33, 63
- Glyoxylate and dicarboxylate metabolism: 31, 48
- Phenylalanine, tyrosine and tryptophan biosynthesis: 31, 44
- Fatty acid degradation: 29, 28
- Carbon fixation pathways in prokaryotes: 28, 55
- Alanine, aspartate and glutamate metabolism: 28, 47
- Galactose metabolism: 27, 31
- Aminoacyl-tRNA biosynthesis: 27, 52
- Valine, leucine and isoleucine degradation: 26, 29
- One carbon pool by folate: 26, 24
- Folate biosynthesis: 26, 24
- Methane metabolism: 25, 47
- Valine, leucine and isoleucine biosynthesis: 25, 25
- Citrate cycle (TCA cycle): 24, 30
- Glycerophospholipid metabolism: 24, 32
- Phenylalanine metabolism: 24, 37
- Carotenoid biosynthesis: 23, 5
- Glutathione metabolism: 22, 29
- Tryptophan metabolism: 22, 39
- Benzoate degradation: 22, 36
- Butanoate metabolism: 21, 30
- Ubiquinone and other terpenoid-quinone biosynthesis: 21, 24
- Tyrosine metabolism: 21, 23
- Pentose and glucuronate interconversions: 20, 41
- Fatty acid elongation: 20, 14
- Pantothenate and CoA biosynthesis: 20, 33
- Nicotinate and nicotinamide metabolism: 20, 32
- Carbon fixation in photosynthetic organisms: 19, 36
- Terpenoid backbone biosynthesis: 19, 22
- Fructose and mannose metabolism: 18, 25
- Lysine biosynthesis: 17, 31
- Lipopolysaccharide biosynthesis: 17, 24
- Vitamin B6 metabolism: 15, 14
- Biotin metabolism: 15, 16
- Sulfur metabolism: 14, 29
- Nitrogen metabolism: 14, 30
- Peptidoglycan biosynthesis: 14, 21
- Biosynthesis of unsaturated fatty acids: 13, 20
- Cyanoamino acid metabolism: 13, 15
- Selenocompound metabolism: 13, 23
- Thiamine metabolism: 13, 20
- Histidine metabolism: 12, 25
- Riboflavin metabolism: 12, 16
- Propanoate metabolism: 11, 19
- Lysine degradation: 11, 22
- Inositol phosphate metabolism: 10, 13
- Glycerolipid metabolism: 10, 19
- Phenylpropanoid biosynthesis: 10, 6
- Ascorbate and aldarate metabolism: 9, 15
- alpha-Linolenic acid metabolism: 9, 13
- Chlorocyclohexane and chlorobenzene degradation: 8, 7
- Streptomycin biosynthesis: 8, 21
- Sphingolipid metabolism: 8, 8
- Chloroalkane and chloroalkene degradation: 7, 8
- Aminobenzoate degradation: 6, 10
- D-Glutamine and D-glutamate metabolism: 6, 19
- C5-Branched dibasic acid metabolism: 6, 10
- beta-Alanine metabolism: 6, 10
- Xylene degradation: 6, 9
- Steroid degradation: 6, 1
- Taurine and hypotaurine metabolism: 5, 12
- Geraniol degradation: 5, 4
- Styrene degradation: 5, 14
- Toluene degradation: 5, 7
- Caprolactam degradation: 4, 13
- Polyketide sugar unit biosynthesis: 4, 11
- Arachidonic acid metabolism: 4, 8
- Nitrotoluene degradation: 4, 3
- Lipoic acid metabolism: 4, 2
- Synthesis and degradation of ketone bodies: 3, 5
- Glucosinolate biosynthesis: 3, 4
- Isoquinoline alkaloid biosynthesis: 3, 7
- Tropane, piperidine and pyridine alkaloid biosynthesis: 3, 4
- Phosphonate and phosphinate metabolism: 3, 4
- Butirosin and neomycin biosynthesis: 3, 10
- Limonene and pinene degradation: 3, 5
- Ether lipid metabolism: 3, 2
- Retinol metabolism: 3, 10
- Glycosaminoglycan degradation: 3, 7
- Dioxin degradation: 3, 6
- Sesquiterpenoid and triterpenoid biosynthesis: 3, 1
- Penicillin and cephalosporin biosynthesis: 2, 3
- Novobiocin biosynthesis: 2, 6
- Fluorobenzoate degradation: 2, 2
- D-Alanine metabolism: 2, 3
- Naphthalene degradation: 2, 1
- Glycosphingolipid biosynthesis - ganglio series: 2, 6
- Monoterpenoid biosynthesis: 2, 0
- Steroid biosynthesis: 2, 1
- Biosynthesis of siderophore group nonribosomal peptides: 1, 1
- Polycyclic aromatic hydrocarbon degradation: 1, 4
- Benzoxazinoid biosynthesis: 1, 3
- Biosynthesis of vancomycin group antibiotics: 1, 3
- Tetracycline biosynthesis: 1, 4
- Aflatoxin biosynthesis: 1, 4
- Linoleic acid metabolism: 1, 5
- Zeatin biosynthesis: 1, 1
- N-Glycan biosynthesis: 1, 2
- Biosynthesis of ansamycins: 1, 3
- Ethylbenzene degradation: 1, 1
- Flavonoid biosynthesis: 1, 1
- Stilbenoid, diarylheptanoid and gingerol biosynthesis: 1, 1
- Drug metabolism - other enzymes: 1, 1
- Indole alkaloid biosynthesis: 1, 1
- Biosynthesis of type II polyketide products: 1, 3
- Insect hormone biosynthesis: 1, 0

Biomass reaction BIOMASS_REACTION: glycine + L-tyrosine zwitterion + L-aspartate(1-) + L-lysinium(1+) + L-threonine zwitterion + L-isoleucine zwitterion + L-leucine zwitterion + L-valine zwitterion + L-argininium(1+) + L-asparagine zwitterion + glutamate(1-) + L-glutamine zwitterion + L-proline + L-histidine zwitterion + L-alanine zwitterion + L-serine + L-cysteine zwitterion + L-methionine zwitterion + L-phenylalanine + L-tryptophan zwitterion + AMP + GMP(3-) + CMP + UMP(2-) + dAMP + dGMP(2-) + dCMP(2-) + dTMP + glycogen + ATP => ADP + phosphate + biomass